# Carbon metabolism - Mycobacterium paragordonae
KEGG pathway mpag01200
Organism: Mycobacterium paragordonae (Prokaryotes > Bacteria > Actinomycetota > Mycobacterium)
Genes are placed on KEGG's reference pathway by orthology. The organism may not use every step.
Class: Pathway map

Carbon metabolism is the most basic aspect of life. This map presents an overall view of central carbon metabolism, where the number of carbons is shown for each compound denoted by a circle, excluding a cofactor (CoA, CoM, THF, or THMPT) that is replaced by an asterisk. The map contains carbon utilization pathways of glycolysis (map00010), pentose phosphate pathway (map00030), and citrate cycle (map00020), and six known carbon fixation pathways (map00710 and map00720) as well as some pathways of methane metabolism (map00680). The six carbon fixation pathways are: (1) reductive pentose phosphate cycle (Calvin cycle) in plants and cyanobacteria that perform oxygenic photosynthesis, (2) reductive citrate cycle in photosynthetic green sulfur bacteria and some chemolithoautotrophs, (3) 3-hydroxypropionate bi-cycle in photosynthetic green nonsulfur bacteria, two variants of 4-hydroxybutyrate pathways in Crenarchaeota called (4) hydroxypropionate-hydroxybutyrate cycle and (5) dicarboxylate-hydroxybutyrate cycle, and (6) reductive acetyl-CoA pathway in methanogenic bacteria.

Reductive pentose phosphate cycle (Calvin cycle) (module M00165, complete in this genome)
1. CO2 + D-Ribulose 1,5-bisphosphate => 3-Phospho-D-glycerate. D-Ribulose 1,5-bisphosphate + CO2 + H2O <=> 2 3-Phospho-D-glycerate (R00024, EC 4.1.1.39). Catalysed by ribulose-bisphosphate carboxylase large chain: rbcL (C0J29_19550); ribulose-bisphosphate carboxylase small chain: C0J29_19545.
2. 3-Phospho-D-glycerate <=> 3-Phospho-D-glyceroyl phosphate. ATP + 3-Phospho-D-glycerate <=> ADP + 3-Phospho-D-glyceroyl phosphate (R01512, EC 2.7.2.3). Catalysed by phosphoglycerate kinase: pgk (C0J29_12740).
3. 3-Phospho-D-glyceroyl phosphate <=> D-Glyceraldehyde 3-phosphate. D-Glyceraldehyde 3-phosphate + Orthophosphate + NAD+ <=> 3-Phospho-D-glyceroyl phosphate + NADH + H+ (R01061, EC 1.2.1.12). Catalysed by glyceraldehyde 3-phosphate dehydrogenase (phosphorylating): gap (C0J29_12735).
4. D-Glyceraldehyde 3-phosphate <=> Glycerone phosphate (R01015, EC 5.3.1.1). Catalysed by triosephosphate isomerase (TIM): C0J29_12745.
5. D-Glyceraldehyde 3-phosphate + Glycerone phosphate <=> D-Fructose 1,6-bisphosphate. D-Fructose 1,6-bisphosphate <=> Glycerone phosphate + D-Glyceraldehyde 3-phosphate (R01068, EC 4.1.2.13). Catalysed by fructose-bisphosphate aldolase, class I: C0J29_00650, C0J29_19555; fructose-bisphosphate aldolase, class II: fbaA (C0J29_03755).
6. D-Fructose 1,6-bisphosphate => D-Fructose 6-phosphate. D-Fructose 1,6-bisphosphate + H2O <=> D-Fructose 6-phosphate + Orthophosphate (R00762, EC 3.1.3.11). Catalysed by fructose-1,6-bisphosphatase I / sedoheptulose-1,7-bisphosphatase: C0J29_19465; fructose-1,6-bisphosphatase II: glpX (C0J29_24055).
7. D-Fructose 6-phosphate + D-Glyceraldehyde 3-phosphate <=> D-Erythrose 4-phosphate + D-Xylulose 5-phosphate (R01067, EC 2.2.1.1). Catalysed by transketolase: C0J29_12805, tkt (C0J29_19575).
8. D-Erythrose 4-phosphate + Glycerone phosphate => Sedoheptulose 1,7-bisphosphate. Sedoheptulose 1,7-bisphosphate <=> Glycerone phosphate + D-Erythrose 4-phosphate (R01829, EC 4.1.2.13). Catalysed by fructose-bisphosphate aldolase, class I: C0J29_00650, C0J29_19555; fructose-bisphosphate aldolase, class II: fbaA.
9. From the product of step 7: D-Erythrose 4-phosphate + D-Fructose 6-phosphate <=> Sedoheptulose 7-phosphate + D-Glyceraldehyde 3-phosphate. Sedoheptulose 7-phosphate + D-Glyceraldehyde 3-phosphate <=> D-Erythrose 4-phosphate + D-Fructose 6-phosphate (R08575, EC 2.2.1.2). Catalysed by transaldolase: tal (C0J29_12800).
10. From the product of step 8: Sedoheptulose 1,7-bisphosphate => Sedoheptulose 7-phosphate. Sedoheptulose 1,7-bisphosphate + H2O <=> Sedoheptulose 7-phosphate + Orthophosphate (R01845, EC 3.1.3.11, 3.1.3.37). Catalysed by fructose-1,6-bisphosphatase I / sedoheptulose-1,7-bisphosphatase: C0J29_19465.
11. Sedoheptulose 7-phosphate + D-Glyceraldehyde 3-phosphate <=> D-Ribose 5-phosphate + D-Xylulose 5-phosphate (R01641, EC 2.2.1.1). Catalysed by transketolase: C0J29_12805, tkt.
12. D-Ribose 5-phosphate <=> D-Ribulose 5-phosphate (R01056, EC 5.3.1.6). Catalysed by ribose 5-phosphate isomerase B: C0J29_21105.
13. From the product of step 11: D-Xylulose 5-phosphate <=> D-Ribulose 5-phosphate. D-Ribulose 5-phosphate <=> D-Xylulose 5-phosphate (R01529, EC 5.1.3.1). Catalysed by ribulose-phosphate 3-epimerase: rpe (C0J29_12620), rpe (C0J29_19570).
14. D-Ribulose 5-phosphate => D-Ribulose 1,5-bisphosphate. ATP + D-Ribulose 5-phosphate <=> ADP + D-Ribulose 1,5-bisphosphate (R01523, EC 2.7.1.19). Catalysed by phosphoribulokinase: C0J29_19470.

Pentose phosphate pathway (Pentose phosphate cycle) (module M00004, complete in this genome)
1. beta-D-Glucose 6-phosphate => D-Glucono-1,5-lactone 6-phosphate. beta-D-Glucose 6-phosphate + NADP+ <=> D-Glucono-1,5-lactone 6-phosphate + NADPH + H+ (R02736, EC 1.1.1.363, 1.1.1.49). Catalysed by glucose-6-phosphate 1-dehydrogenase: C0J29_12795, zwf (C0J29_16790). Alternatively: beta-D-Glucose 6-phosphate + NAD+ <=> D-Glucono-1,5-lactone 6-phosphate + NADH + H+ (R10907, EC 1.1.1.363). Catalysed by glucose-6-phosphate 1-dehydrogenase: C0J29_12795, zwf.
2. D-Glucono-1,5-lactone 6-phosphate => 6-Phospho-D-gluconate. D-Glucono-1,5-lactone 6-phosphate + H2O <=> 6-Phospho-D-gluconate (R02035, EC 3.1.1.31). Catalysed by 6-phosphogluconolactonase: pgl (C0J29_12785).
3. 6-Phospho-D-gluconate => D-Ribulose 5-phosphate. 6-Phospho-D-gluconate + NADP+ <=> D-Ribulose 5-phosphate + CO2 + NADPH + H+ (R01528, EC 1.1.1.44). Catalysed by 6-phosphogluconate dehydrogenase: C0J29_15645, gnd (C0J29_23875). Alternatively: 6-Phospho-D-gluconate + NAD+ <=> D-Ribulose 5-phosphate + CO2 + NADH + H+ (R10221, EC 1.1.1.343). Catalysed by 6-phosphogluconate dehydrogenase: C0J29_15645, gnd.
4. D-Ribulose 5-phosphate <=> D-Xylulose 5-phosphate. Reaction R01529 (rpe), as in step 13 of module M00165.
5. From the product of step 3: D-Ribulose 5-phosphate <=> D-Ribose 5-phosphate. Reaction R01056 (C0J29_21105), as in step 12 of module M00165.
6. D-Ribose 5-phosphate + D-Xylulose 5-phosphate <=> Sedoheptulose 7-phosphate + D-Glyceraldehyde 3-phosphate. Reaction R01641 (C0J29_12805, tkt), as in step 11 of module M00165.
7. Sedoheptulose 7-phosphate + D-Glyceraldehyde 3-phosphate <=> D-Erythrose 4-phosphate + D-Fructose 6-phosphate. Reaction R08575 (tal), as in step 9 of module M00165.
8. D-Erythrose 4-phosphate + D-Xylulose 5-phosphate <=> D-Fructose 6-phosphate + D-Glyceraldehyde 3-phosphate. Reaction R01067 (C0J29_12805, tkt), as in step 7 of module M00165.
9. D-Fructose 6-phosphate <=> alpha-D-Glucose 6-phosphate. alpha-D-Glucose 6-phosphate <=> D-Fructose 6-phosphate (R13199, EC 5.3.1.9). Catalysed by glucose-6-phosphate isomerase: C0J29_25120.
10. alpha-D-Glucose 6-phosphate <=> beta-D-Glucose 6-phosphate (R02739, EC 5.3.1.9). Catalysed by glucose-6-phosphate isomerase: C0J29_25120.

Glycolysis (Embden-Meyerhof pathway), glucose => pyruvate (module M00001, complete in this genome)
1. alpha-D-Glucose => alpha-D-Glucose 6-phosphate. ATP + alpha-D-Glucose <=> ADP + alpha-D-Glucose 6-phosphate (R01786, EC 2.7.1.2). Catalysed by glucokinase: C0J29_05405. Alternatively: Polyphosphate + alpha-D-Glucose <=> Polyphosphate + alpha-D-Glucose 6-phosphate (R02189, EC 2.7.1.63). Catalysed by polyphosphate glucokinase: C0J29_11520.
2. alpha-D-Glucose 6-phosphate <=> D-Fructose 6-phosphate. Reaction R13199 (C0J29_25120), as in step 9 of module M00004.
3. D-Fructose 6-phosphate => D-Fructose 1,6-bisphosphate. ATP + D-Fructose 6-phosphate <=> ADP + D-Fructose 1,6-bisphosphate (R00756, EC 2.7.1.11). Catalysed by 6-phosphofructokinase 2: C0J29_19200; ATP-dependent phosphofructokinase / diphosphate-dependent phosphofructokinase: C0J29_09955.
4. D-Fructose 1,6-bisphosphate <=> Glycerone phosphate + D-Glyceraldehyde 3-phosphate. Reaction R01068 (C0J29_00650, C0J29_19555, fbaA), as in step 5 of module M00165.
5. Glycerone phosphate <=> D-Glyceraldehyde 3-phosphate. Reaction R01015 (C0J29_12745), as in step 4 of module M00165.
6. D-Glyceraldehyde 3-phosphate <=> 3-Phospho-D-glyceroyl phosphate. Reaction R01061 (gap), as in step 3 of module M00165.
7. 3-Phospho-D-glyceroyl phosphate <=> 3-Phospho-D-glycerate. Reaction R01512 (pgk), as in step 2 of module M00165.
8. 3-Phospho-D-glycerate <=> 2-Phospho-D-glycerate. 2-Phospho-D-glycerate <=> 3-Phospho-D-glycerate (R01518, EC 5.4.2.11). Catalysed by 2,3-bisphosphoglycerate-dependent phosphoglycerate mutase: gpmA (C0J29_04470).
9. 2-Phospho-D-glycerate <=> Phosphoenolpyruvate. 2-Phospho-D-glycerate <=> Phosphoenolpyruvate + H2O (R00658, EC 4.2.1.11). Catalysed by enolase 1/2/3: eno (C0J29_24560).
10. Phosphoenolpyruvate => Pyruvate. ATP + Pyruvate <=> ADP + Phosphoenolpyruvate (R00200, EC 2.7.1.40). Catalysed by pyruvate kinase: pyk (C0J29_13695).

Citrate cycle (TCA cycle, Krebs cycle) (module M00009, complete in this genome)
1. Acetyl-CoA + Oxaloacetate <=> Citrate. Citrate + CoA <=> Acetyl-CoA + H2O + Oxaloacetate (R00351, EC 2.3.3.1). Catalysed by citrate synthase: C0J29_23755, C0J29_25485, C0J29_25525.
2. Citrate => Isocitrate. Citrate <=> cis-Aconitate + H2O (R01325, EC 4.2.1.3). Catalysed by aconitate hydratase: acnA (C0J29_12940). Then: Isocitrate <=> cis-Aconitate + H2O (R01900, EC 4.2.1.3). Catalysed by aconitate hydratase: acnA. Alternatively: Citrate <=> Isocitrate (R01324, EC 4.2.1.3). Catalysed by aconitate hydratase: acnA.
3. Isocitrate => 2-Oxoglutarate. Isocitrate + NADP+ <=> Oxalosuccinate + NADPH + H+ (R01899, EC 1.1.1.42). Catalysed by isocitrate dehydrogenase: C0J29_01155. Then: Oxalosuccinate <=> 2-Oxoglutarate + CO2 (R00268, EC 1.1.1.42). Catalysed by isocitrate dehydrogenase: C0J29_01155. Alternatively: Isocitrate + NADP+ <=> 2-Oxoglutarate + CO2 + NADPH + H+ (R00267, EC 1.1.1.42). Catalysed by isocitrate dehydrogenase: C0J29_01155.
4. 2-Oxoglutarate + Enzyme N6-(lipoyl)lysine => [Dihydrolipoyllysine-residue succinyltransferase] S-succinyldihydrolipoyllysine. 2-Oxoglutarate + Thiamin diphosphate <=> 3-Carboxy-1-hydroxypropyl-ThPP + CO2 (R00621, EC 1.2.4.2). Catalysed by multifunctional 2-oxoglutarate metabolism enzyme: kgd (C0J29_23020). Then: 3-Carboxy-1-hydroxypropyl-ThPP + Enzyme N6-(lipoyl)lysine <=> [Dihydrolipoyllysine-residue succinyltransferase] S-succinyldihydrolipoyllysine + Thiamin diphosphate (R03316, EC 1.2.4.2). Catalysed by multifunctional 2-oxoglutarate metabolism enzyme: kgd. Alternatively: 2-Oxoglutarate + Enzyme N6-(lipoyl)lysine <=> [Dihydrolipoyllysine-residue succinyltransferase] S-succinyldihydrolipoyllysine + CO2 (R01700, EC 1.2.4.2). Catalysed by multifunctional 2-oxoglutarate metabolism enzyme: kgd.
5. [Dihydrolipoyllysine-residue succinyltransferase] S-succinyldihydrolipoyllysine => Succinyl-CoA + Enzyme N6-(dihydrolipoyl)lysine. Succinyl-CoA + Enzyme N6-(dihydrolipoyl)lysine <=> CoA + [Dihydrolipoyllysine-residue succinyltransferase] S-succinyldihydrolipoyllysine (R02570, EC 2.3.1.61). Catalysed by multifunctional 2-oxoglutarate metabolism enzyme: kgd.
6. Enzyme N6-(dihydrolipoyl)lysine => Enzyme N6-(lipoyl)lysine. Enzyme N6-(dihydrolipoyl)lysine + NAD+ <=> Enzyme N6-(lipoyl)lysine + NADH + H+ (R07618, EC 1.8.1.4). Catalysed by dihydrolipoyl dehydrogenase: lpdA (C0J29_04345).
Alternative to steps 4-5: 2-Oxoglutarate <=> Succinyl-CoA. 2 Reduced ferredoxin + Succinyl-CoA + CO2 + 2 H+ <=> 2 Oxidized ferredoxin + 2-Oxoglutarate + CoA (R01197, EC 1.2.7.11, 1.2.7.3). Catalysed by 2-oxoglutarate/2-oxoacid ferredoxin oxidoreductase subunit alpha: C0J29_21055; 2-oxoglutarate/2-oxoacid ferredoxin oxidoreductase subunit beta: C0J29_21050.
7. Succinyl-CoA <=> Succinate. ATP + Succinate + CoA <=> ADP + Orthophosphate + Succinyl-CoA (R00405, EC 6.2.1.5). Catalysed by succinyl-CoA synthetase alpha subunit: C0J29_25085; succinyl-CoA synthetase beta subunit: C0J29_25090.
8. Succinate <=> Fumarate. Quinone + Succinate <=> Hydroquinone + Fumarate (R02164, EC 1.3.5.1). Catalysed by succinate dehydrogenase flavoprotein subunit: C0J29_02880, C0J29_06760; succinate dehydrogenase iron-sulfur subunit: C0J29_02875, C0J29_06755; succinate dehydrogenase cytochrome b subunit: sdhC (C0J29_06770); succinate dehydrogenase membrane anchor subunit: C0J29_06765.
9. Fumarate <=> (S)-Malate. (S)-Malate <=> Fumarate + H2O (R01082, EC 4.2.1.2). Catalysed by fumarate hydratase, class II: aspA (C0J29_24060).
10. (S)-Malate => Oxaloacetate. (S)-Malate + NAD+ <=> Oxaloacetate + NADH + H+ (R00342, EC 1.1.1.37). Catalysed by malate dehydrogenase: C0J29_23060. Alternatively: (S)-Malate + Quinone <=> Oxaloacetate + Hydroquinone (R00361, EC 1.1.5.4). Catalysed by malate dehydrogenase (quinone): mqo (C0J29_10860).

Methylcitrate cycle (module M00982, complete in this genome)
1. Oxaloacetate + Propanoyl-CoA <=> 2-Methylcitrate. Reaction R00931. No gene is listed for this step.
2. 2-Methylcitrate => 2-Methyl-trans-aconitate. Reaction R11263. No gene is listed for this step.
3. 2-Methyl-trans-aconitate => (Z)-But-2-ene-1,2,3-tricarboxylate. Reaction R11264. No gene is listed for this step.
Alternative to steps 2-3: 2-Methylcitrate => (Z)-But-2-ene-1,2,3-tricarboxylate. 2-Methylcitrate <=> (Z)-But-2-ene-1,2,3-tricarboxylate + H2O (R04424, EC 4.2.1.79). Catalysed by 2-methylcitrate dehydratase: C0J29_23765.
4. (Z)-But-2-ene-1,2,3-tricarboxylate <=> (2S,3R)-3-Hydroxybutane-1,2,3-tricarboxylate. (2S,3R)-3-Hydroxybutane-1,2,3-tricarboxylate <=> (Z)-But-2-ene-1,2,3-tricarboxylate + H2O (R04425, EC 4.2.1.99). Catalysed by aconitate hydratase A / 2-methylisocitrate dehydratase: acnA.
5. (2S,3R)-3-Hydroxybutane-1,2,3-tricarboxylate <=> Succinate. (2S,3R)-3-Hydroxybutane-1,2,3-tricarboxylate <=> Pyruvate + Succinate (R00409, EC 4.1.3.30). Catalysed by isocitrate/methylisocitrate lyase: C0J29_04375, C0J29_16225; methylisocitrate lyase: prpB (C0J29_23760).
6. Succinate <=> Fumarate. Reaction R02164 (C0J29_02880, C0J29_06760, C0J29_02875, C0J29_06755, sdhC, C0J29_06765), as in step 8 of module M00009.
7. Fumarate <=> (S)-Malate. Reaction R01082 (aspA), as in step 9 of module M00009.
8. (S)-Malate => Oxaloacetate. Reaction R00342 (C0J29_23060), as in step 10 of module M00009. Alternatively: Reaction R00361 (mqo), as in step 10 of module M00009.

Glyoxylate cycle (module M00012, complete in this genome)
1. Acetyl-CoA + Oxaloacetate <=> Citrate. Reaction R00351 (C0J29_23755, C0J29_25485, C0J29_25525), as in step 1 of module M00009.
2. Citrate => cis-Aconitate. Reaction R01325 (acnA), as in step 2 of module M00009.
3. cis-Aconitate => Isocitrate. Reaction R01900 (acnA), as in step 2 of module M00009.
4. Isocitrate => Glyoxylate. Isocitrate <=> Succinate + Glyoxylate (R00479, EC 4.1.3.1). Catalysed by isocitrate/methylisocitrate lyase: C0J29_04375, C0J29_16225.
5. Acetyl-CoA + Glyoxylate <=> (S)-Malate. (S)-Malate + CoA <=> Acetyl-CoA + H2O + Glyoxylate (R00472, EC 2.3.3.9). Catalysed by malate synthase: C0J29_15625.
6. (S)-Malate <=> Oxaloacetate. Reaction R00342 (C0J29_23060), as in step 10 of module M00009.

Glycine cleavage system (module M00621, complete in this genome)
1. Glycine + Lipoylprotein <=> [Protein]-S8-aminomethyldihydrolipoyllysine + CO2 (R03425, EC 1.4.4.2). Catalysed by glycine cleavage system P protein (glycine dehydrogenase): gcvP (C0J29_15605).
2. [Protein]-S8-aminomethyldihydrolipoyllysine + Tetrahydrofolate <=> Dihydrolipoylprotein + 5,10-Methylenetetrahydrofolate + Ammonia (R04125, EC 2.1.2.10). Catalysed by glycine cleavage system T protein (aminomethyltransferase): gcvT (C0J29_18295).
3. Dihydrolipoylprotein => Lipoylprotein. Dihydrolipoylprotein + NAD+ <=> Lipoylprotein + NADH + H+ (R03815, EC 1.8.1.4). Catalysed by dihydrolipoyl dehydrogenase: lpdA.
4. From the substrate of step 2: Glycine + Tetrahydrofolate => Ammonia + 5,10-Methylenetetrahydrofolate. Glycine + Tetrahydrofolate + NAD+ <=> 5,10-Methylenetetrahydrofolate + Ammonia + CO2 + NADH + H+ (R01221, EC 1.4.1.27). Catalysed by glycine cleavage system P protein (glycine dehydrogenase): gcvP; dihydrolipoyl dehydrogenase: lpdA; glycine cleavage system T protein (aminomethyltransferase): gcvT; glycine cleavage system H protein: gcvH (C0J29_15580).

Serine biosynthesis, glycerate-3P => serine (module M00020, complete in this genome)
1. 3-Phospho-D-glycerate => 3-Phosphonooxypyruvate. 3-Phospho-D-glycerate + NAD+ <=> 3-Phosphonooxypyruvate + NADH + H+ (R01513, EC 1.1.1.95). Catalysed by D-3-phosphoglycerate dehydrogenase / 2-oxoglutarate reductase: C0J29_05850, C0J29_10030.
2. 3-Phosphonooxypyruvate => O-Phospho-L-serine. O-Phospho-L-serine + 2-Oxoglutarate <=> 3-Phosphonooxypyruvate + L-Glutamate (R04173, EC 2.6.1.52). Catalysed by phosphoserine aminotransferase: C0J29_25555.
3. O-Phospho-L-serine => L-Serine. O-Phospho-L-serine + H2O <=> L-Serine + Orthophosphate (R00582, EC 3.1.3.3). Catalysed by phosphoserine phosphatase: serB (C0J29_09570).

Propanoyl-CoA metabolism, propanoyl-CoA => succinyl-CoA (module M00741, complete in this genome)
1. Propanoyl-CoA => (S)-Methylmalonyl-CoA. ATP + Propanoyl-CoA + HCO3- <=> ADP + Orthophosphate + (S)-Methylmalonyl-CoA (R01859, EC 6.4.1.3). Catalysed by acetyl-CoA/propionyl-CoA/long-chain acyl-CoA carboxylase, biotin carboxylase, biotin carboxyl carrier protein: C0J29_06970; acetyl-CoA/propionyl-CoA carboxylase carboxyl transferase subunit: C0J29_18650; propionyl-CoA/long-chain acyl-CoA carboxylase carboxyl transferase subunit: C0J29_07000; acyl-CoA carboxylase epsilon subunit: C0J29_06995.
2. (S)-Methylmalonyl-CoA => (R)-Methylmalonyl-CoA. (R)-Methylmalonyl-CoA <=> (S)-Methylmalonyl-CoA (R02765, EC 5.1.99.1). Catalysed by methylmalonyl-CoA/ethylmalonyl-CoA epimerase: mce (C0J29_22365).
3. (R)-Methylmalonyl-CoA <=> Succinyl-CoA (R00833, EC 5.4.99.2). Catalysed by methylmalonyl-CoA mutase: mutA (C0J29_13055), C0J29_13060; methylmalonyl-CoA mutase, N-terminal domain: C0J29_26395; methylmalonyl-CoA mutase, C-terminal domain: C0J29_26390.

Cysteine biosynthesis, serine => cysteine (module M00021, complete in this genome)
1. L-Serine => O-Acetyl-L-serine. L-Serine + Acetyl-CoA <=> O-Acetyl-L-serine + CoA (R00586, EC 2.3.1.30). Catalysed by serine O-acetyltransferase: cysE (C0J29_20365), C0J29_24700.
2. O-Acetyl-L-serine + Hydrogen sulfide => L-Cysteine. O-Acetyl-L-serine + Hydrogen sulfide <=> L-Cysteine + Acetate (R00897, EC 2.5.1.47). Catalysed by cysteine synthase: cysK (C0J29_20360), C0J29_28485.

Phosphate acetyltransferase-acetate kinase pathway, acetyl-CoA => acetate (module M00579, complete in this genome)
1. Acetyl-CoA <=> Acetyl phosphate. Acetyl-CoA + Orthophosphate <=> CoA + Acetyl phosphate (R00230, EC 2.3.1.8). Catalysed by phosphate acetyltransferase: C0J29_03910.
2. Acetyl phosphate <=> Acetate. ATP + Acetate <=> ADP + Acetyl phosphate (R00315, EC 2.7.2.1). Catalysed by acetate kinase: C0J29_03915.

Reductive citrate cycle (Arnon-Buchanan cycle) (module M00173, partly present)
1. Acetyl-CoA <=> Pyruvate. 2 Reduced ferredoxin + Acetyl-CoA + CO2 + 2 H+ <=> 2 Oxidized ferredoxin + Pyruvate + CoA (R01196, EC 1.2.7.1, 1.2.7.11). Catalysed by 2-oxoglutarate/2-oxoacid ferredoxin oxidoreductase subunit alpha: C0J29_21055; 2-oxoglutarate/2-oxoacid ferredoxin oxidoreductase subunit beta: C0J29_21050; 2-oxoisovalerate/pyruvate ferredoxin oxidoreductase gamma subunit: C0J29_14490.
2. Pyruvate => Phosphoenolpyruvate. ATP + Pyruvate + H2O <=> AMP + Phosphoenolpyruvate + Orthophosphate (R00199, EC 2.7.9.2). Catalysed by pyruvate, water dikinase: C0J29_19175. Alternatively: ATP + Pyruvate + Orthophosphate <=> AMP + Phosphoenolpyruvate + Diphosphate (R00206, EC 2.7.9.1). Catalysed by pyruvate, orthophosphate dikinase: C0J29_23815.
3. Phosphoenolpyruvate => Oxaloacetate. Orthophosphate + Oxaloacetate <=> H2O + Phosphoenolpyruvate + CO2 (R00345, EC 4.1.1.31). Catalysed by phosphoenolpyruvate carboxylase: C0J29_12760.
Alternative to steps 2-3: Pyruvate => Oxaloacetate. ATP + Pyruvate + HCO3- <=> ADP + Orthophosphate + Oxaloacetate (R00344, EC 6.4.1.1). Catalysed by pyruvate carboxylase: C0J29_10210, C0J29_23750.
4. Oxaloacetate <=> (S)-Malate. Reaction R00342 (C0J29_23060), as in step 10 of module M00009.
5. (S)-Malate <=> Fumarate. Reaction R01082 (aspA), as in step 9 of module M00009.
6. Fumarate <=> Succinate. Reaction R02164 (C0J29_02880, C0J29_06760, C0J29_02875, C0J29_06755, sdhC, C0J29_06765), as in step 8 of module M00009.
7. Succinate <=> Succinyl-CoA. Reaction R00405 (C0J29_25085, C0J29_25090), as in step 7 of module M00009.
8. Succinyl-CoA <=> 2-Oxoglutarate. Reaction R01197 (C0J29_21055, C0J29_21050), as in the alternative to steps 4-5 of module M00009.
9. 2-Oxoglutarate <=> Isocitrate. Reaction R00267 (C0J29_01155), as in step 3 of module M00009.
10. Isocitrate => cis-Aconitate. Reaction R01900 (acnA), as in step 2 of module M00009.
11. cis-Aconitate => Citrate. Reaction R01325 (acnA), as in step 2 of module M00009.
12. Citrate => (3S)-Citryl-CoA. Reaction R01322. No gene is listed for this step.
13. (3S)-Citryl-CoA => Oxaloacetate + Acetyl-CoA. Reaction R00354. No gene is listed for this step.

Further reactions
Acetyl-CoA => Malonyl-CoA. ATP + Acetyl-CoA + HCO3- <=> ADP + Orthophosphate + Malonyl-CoA (R00742, EC 6.4.1.2). Catalysed by acetyl-CoA/propionyl-CoA/long-chain acyl-CoA carboxylase, biotin carboxylase, biotin carboxyl carrier protein: C0J29_06970; acetyl-CoA/propionyl-CoA carboxylase carboxyl transferase subunit: C0J29_18650.
3-Hydroxypropionyl-CoA => Propenoyl-CoA. 3-Hydroxypropionyl-CoA <=> Propenoyl-CoA + H2O (R03045, EC 4.2.1.17). Catalysed by 3-hydroxyacyl-CoA dehydrogenase / enoyl-CoA hydratase / 3-hydroxybutyryl-CoA epimerase: C0J29_25705.
2-Methylfumaryl-CoA <=> 3-Methylfumaryl-CoA (R09283, EC 5.4.1.3). Catalysed by 2-methylfumaryl-CoA isomerase: C0J29_22200.
Crotonoyl-CoA <=> (S)-3-Hydroxybutanoyl-CoA. (S)-3-Hydroxybutanoyl-CoA <=> Crotonoyl-CoA + H2O (R03026, EC 4.2.1.150, 4.2.1.17). Catalysed by short-chain-enoyl-CoA hydratase: C0J29_27135; 3-hydroxyacyl-CoA dehydrogenase / enoyl-CoA hydratase / 3-hydroxybutyryl-CoA epimerase: C0J29_25705.
(S)-3-Hydroxybutanoyl-CoA <=> Acetoacetyl-CoA. (S)-3-Hydroxybutanoyl-CoA + NAD+ <=> Acetoacetyl-CoA + NADH + H+ (R01975, EC 1.1.1.35). Catalysed by 3-hydroxyacyl-CoA dehydrogenase / enoyl-CoA hydratase / 3-hydroxybutyryl-CoA epimerase: C0J29_25705.
Acetoacetyl-CoA <=> Acetyl-CoA. 2 Acetyl-CoA <=> CoA + Acetoacetyl-CoA (R00238, EC 2.3.1.9). Catalysed by acetyl-CoA C-acetyltransferase: C0J29_01195, C0J29_02855, C0J29_05120, C0J29_15830, C0J29_22205, C0J29_22360, C0J29_24205, C0J29_25070, C0J29_25340, C0J29_25710, C0J29_27475, C0J29_27605, C0J29_27660.
(2S)-Ethylmalonyl-CoA <=> (2R)-Ethylmalonyl-CoA (R09979, EC 5.1.99.1). Catalysed by methylmalonyl-CoA/ethylmalonyl-CoA epimerase: mce.
D-Ribulose 1,5-bisphosphate => 2-Phosphoglycolate + 3-Phospho-D-glycerate. D-Ribulose 1,5-bisphosphate + Oxygen <=> 3-Phospho-D-glycerate + 2-Phosphoglycolate (R03140, EC 4.1.1.39). Catalysed by ribulose-bisphosphate carboxylase large chain: rbcL; ribulose-bisphosphate carboxylase small chain: C0J29_19545.
Hydrogen peroxide => Oxygen. 2 Hydrogen peroxide <=> Oxygen + 2 H2O (R00009, EC 1.11.1.6). Catalysed by catalase: C0J29_01240, C0J29_05030, C0J29_11855, C0J29_28810.
Glycine => L-Serine. 5,10-Methylenetetrahydrofolate + Glycine + H2O <=> Tetrahydrofolate + L-Serine (R00945, EC 2.1.2.1). Catalysed by glycine hydroxymethyltransferase: C0J29_24090.
(S)-Malate <=> Pyruvate. (S)-Malate + NAD+ <=> Pyruvate + CO2 + NADH + H+ (R00214, EC 1.1.1.38). Catalysed by malate dehydrogenase (oxaloacetate-decarboxylating): C0J29_20285, C0J29_23035.
5,10-Methylenetetrahydromethanopterin => 5-Methyl-5,6,7,8-tetrahydromethanopterin. 5,10-Methylenetetrahydromethanopterin + Reduced coenzyme F420 <=> 5-Methyl-5,6,7,8-tetrahydromethanopterin + Coenzyme F420 (R04464, EC 1.5.98.2). Catalysed by 5,10-methylenetetrahydromethanopterin reductase: C0J29_20060.
Acetate => Acetyl-CoA. ATP + Acetate + CoA <=> AMP + Diphosphate + Acetyl-CoA (R00235, EC 6.2.1.1). Catalysed by acetyl-CoA synthetase: C0J29_19215, acs (C0J29_28395).
10-Formyltetrahydrofolate => 5,10-Methenyltetrahydrofolate. 5,10-Methenyltetrahydrofolate + H2O <=> 10-Formyltetrahydrofolate + H+ (R01655, EC 3.5.4.9). Catalysed by methylenetetrahydrofolate dehydrogenase (NADP+) / methenyltetrahydrofolate cyclohydrolase: C0J29_06575.
5,10-Methenyltetrahydrofolate => 5,10-Methylenetetrahydrofolate. 5,10-Methylenetetrahydrofolate + NADP+ <=> 5,10-Methenyltetrahydrofolate + NADPH (R01220, EC 1.5.1.5). Catalysed by methylenetetrahydrofolate dehydrogenase (NADP+) / methenyltetrahydrofolate cyclohydrolase: C0J29_06575.
Propanoyl-CoA => Propenoyl-CoA. Propanoyl-CoA + Oxygen <=> Propenoyl-CoA + Hydrogen peroxide (R12356, EC 1.3.3.6). Catalysed by acyl-CoA oxidase: C0J29_20260.
3-Oxopropanoate => Acetyl-CoA. 3-Oxopropanoate + CoA + NAD+ <=> Acetyl-CoA + CO2 + NADH + H+ (R00705, EC 1.2.1.18, 1.2.1.27). Catalysed by malonate-semialdehyde dehydrogenase (acetylating) / methylmalonate-semialdehyde dehydrogenase: mmsA (C0J29_05955), mmsA (C0J29_30740).
3-Oxopropanoate => Acetyl-CoA. 3-Oxopropanoate + CoA + NADP+ <=> Acetyl-CoA + CO2 + NADPH + H+ (R00706, EC 1.2.1.18). Catalysed by malonate-semialdehyde dehydrogenase (acetylating) / methylmalonate-semialdehyde dehydrogenase: mmsA.
D-Ribose 5-phosphate <=> 5-Phospho-alpha-D-ribose 1-diphosphate. ATP + D-Ribose 5-phosphate <=> AMP + 5-Phospho-alpha-D-ribose 1-diphosphate (R01049, EC 2.7.6.1). Catalysed by ribose-phosphate pyrophosphokinase: C0J29_12330, C0J29_24605.
Pyruvate => Acetyl-CoA. Pyruvate + CoA + NAD+ <=> Acetyl-CoA + CO2 + NADH + H+ (R00209, EC 1.2.1.104). Catalysed by pyruvate dehydrogenase E1 component subunit alpha: pdhA (C0J29_19220); pyruvate dehydrogenase E1 component subunit beta: C0J29_19225; pyruvate dehydrogenase E1 component: aceE (C0J29_18620); dihydrolipoyl dehydrogenase: lpdA; pyruvate dehydrogenase E2 component (dihydrolipoyllysine-residue acetyltransferase): sucB (C0J29_18325), C0J29_19230.
Butanoyl-CoA => Crotonoyl-CoA. Butanoyl-CoA + FAD <=> FADH2 + Crotonoyl-CoA (R01175, EC 1.3.3.6). Catalysed by acyl-CoA oxidase: C0J29_20260.
(S)-3-Hydroxybutanoyl-CoA <=> Acetoacetyl-CoA. (S)-3-Hydroxybutanoyl-CoA + NADP+ <=> Acetoacetyl-CoA + NADPH + H+ (R01976, EC 1.1.1.157). Catalysed by 3-hydroxybutyryl-CoA dehydrogenase: C0J29_04380, C0J29_07435, C0J29_14320.
2-Oxoglutarate => Succinyl-CoA. 2-Oxoglutarate + CoA + NAD+ <=> Succinyl-CoA + CO2 + NADH + H+ (R08549, EC 1.2.1.105). Catalysed by dihydrolipoyl dehydrogenase: lpdA; multifunctional 2-oxoglutarate metabolism enzyme: kgd.
alpha-D-Glucose 6-phosphate <=> beta-D-Fructose 6-phosphate (R02740, EC 5.3.1.9). Catalysed by glucose-6-phosphate isomerase: C0J29_25120.
L-Serine => Ammonia + Pyruvate. L-Serine <=> Pyruvate + Ammonia (R00220, EC 4.3.1.19). Catalysed by threonine dehydratase: C0J29_13445, C0J29_32435.
Formate => CO2. Formate + NAD+ <=> H+ + CO2 + NADH (R00519, EC 1.17.1.9). Catalysed by formate dehydrogenase major subunit: C0J29_01065, C0J29_01070; formate dehydrogenase iron-sulfur subunit: C0J29_01075.
D-Gluconic acid => 6-Phospho-D-gluconate. ATP + D-Gluconic acid <=> ADP + 6-Phospho-D-gluconate (R01737, EC 2.7.1.12). Catalysed by gluconokinase: C0J29_17255.
Formaldehyde => Formate. S-(Hydroxymethyl)glutathione + NAD+ <=> S-Formylglutathione + NADH + H+ (R06983, EC 1.1.1.284). Catalysed by S-(hydroxymethyl)glutathione dehydrogenase / alcohol dehydrogenase: C0J29_26985.

Modules complete in this genome
Serine biosynthesis, glycerate-3P => serine (M00020)
Cysteine biosynthesis, serine => cysteine (M00021)
Citrate cycle, first carbon oxidation, oxaloacetate => 2-oxoglutarate (M00010)
Citrate cycle, second carbon oxidation, 2-oxoglutarate => oxaloacetate (M00011)
Glyoxylate cycle (M00012)
Glycolysis, core module involving three-carbon compounds (M00002)
Pentose phosphate pathway (Pentose phosphate cycle) (M00004)
PRPP biosynthesis, ribose-5P => PRPP (M00005)
Pentose phosphate pathway, oxidative phase, glucose-6P => ribulose-5P (M00006)
Glycolysis (Embden-Meyerhof pathway), glucose => pyruvate (M00001)
Pentose phosphate pathway, non-oxidative phase, fructose-6P => ribose-5P (M00007)
Citrate cycle (TCA cycle, Krebs cycle) (M00009)
Propanoyl-CoA metabolism, propanoyl-CoA => succinyl-CoA (M00741)
Glycine cleavage system (M00621)
Phosphate acetyltransferase-acetate kinase pathway, acetyl-CoA => acetate (M00579)
CAM (Crassulacean acid metabolism), dark (M00168)
Pyruvate oxidation, pyruvate => acetyl-CoA (M00307)
Reductive pentose phosphate cycle (Calvin cycle) (M00165)
Methylcitrate cycle (M00982)
